One subsystem of AGORA2 Escherichia coli O104 H4 str TY 2482, a genome-scale metabolic model of Escherichia coli O104 H4 str TY 2482, version 2.01: 7 reactions and 10 genes.

1. N-acetylglutamate synthase, EC 2.3.1.1
   Acetyl-CoA + L-glutamate -> N-acetyl-L-glutamate(2-) + CoA + H+  (cytosol)
   Genes: 1038844.18.2119_1.peg

2. Acetylornithine deacetylase, reversible, EC 3.5.1.14, 3.5.1.16
   N(2)-acetyl-L-ornithine + H2O <-> Acetate + Ornithine  (cytosol)
   Genes: 1038844.18.1944_14.peg or 1038844.18.2762_8.peg or 1038844.18.408_14.peg or 1038844.18.930_10.peg

3. ornithine carbamoyltransferase, EC 2.1.3.3
   Carbamoyl phosphate + Ornithine <-> L-citrulline + H+ + phosphate  (cytosol)
   Genes: 1038844.18.3840_21.peg

4. Ornithine Decarboxylase, EC 4.1.1.17
   H+ + Ornithine -> CO2 + Putrescine  (cytosol)
   Genes: ECTY_RS0113100 or ECTY_RS0104255

5. Spermidine Synthase, EC 2.5.1.16
   S-Adenosylmethioninamine + Putrescine -> 5-Methylthioadenosine + H+ + Spermidine  (cytosol)
   Genes: ECTY_RS0125860

6. N-acetyl-g-glutamyl-phosphate reductase, EC 1.2.1.38
   2-acetamido-5-oxopentanoate + NADP+ + phosphate <-> N-acetyl-L-gamma-glutamyl phosphate(3-) + H+ + NADPH  (cytosol)
   Genes: 1038844.18.3491.peg

7. L-Glutamate 5-Semialdehyde Dehydratase (Spontaneous)
   L-Glutamate 5-semialdehyde -> 1-Pyrroline-5-carboxylate + H2O + H+  (cytosol)

Genes: 1038844.18.2119_1.peg, 1038844.18.1944_14.peg, 1038844.18.2762_8.peg, 1038844.18.408_14.peg, 1038844.18.930_10.peg, 1038844.18.3491.peg, 1038844.18.3840_21.peg, ECTY_RS0113100, ECTY_RS0104255, ECTY_RS0125860

Subsystem: Urea cycle